2015_07_28_model (marichards/methanococcus): genome-scale metabolic model of an organism or community that the file does not name
File 2015_07_28_model.mat in the GitHub repository marichards/methanococcus.
M_maripaludis_probanno.xml

The model has 684 reactions, 701 metabolites and 526 genes. Metabolites by compartment: cytosol 649, extracellular space 52.

Subsystems (reactions, genes):
- Reactions with no subsystem: 69, 54
- Exchange: 49, 0
- Transport: 48, 64
- Glycerolipid and Glycerophospholipid Metabolism (Bacteria): 30, 5
- Coenzyme B12 Biosynthesis: 27, 19
- Protein Degradation: 19, 2
- Coenzyme B Biosynthesis: 17, 4
- Tetrahydromethanopterin Biosynthesis: 16, 7
- Methanogenesis: 14, 98
- Fatty Acid Biosynthesis: 13, 1
- Glycolysis and Gluconeogenesis: 12, 9
- Histidine Biosynthesis: 12, 16
- De Novo Purine Biosynthesis: 11, 12
- Methionine Biosynthesis: 10, 7
- Teichoic and Lipoteichoic Acids Biosynthesis: 10, 1
- Unsaturated Fatty Acid Biosynthesis; Biotin Biosynthesis: 10, 1
- Arginine Biosynthesis: 9, 8
- Chorismate Synthesis: 9, 8
- NAD/NADP Cofactor Biosynthesis: 9, 6
- Purine Conversions: 9, 6
- Riboflavin, FMN, and FAD Metabolism: 8, 4
- Branched Chain Amino Acid Biosynthesis: 8, 6
- Heme and Siroheme Biosynthesis: 8, 9
- Coenzyme A Biosynthesis: 8, 7
- Tryptophan Synthesis: 8, 7
- Purine Conversions; Pyrimidine Conversions: 8, 1
- Pyrimidine Conversions: 8, 5
- Coenzyme F420 Biosynthesis: 8, 7
- De Novo Pyrimidine Synthesis: 7, 11
- Lysine Biosynthesis DAP Pathway: 7, 6
- Menaquinone and Phylloquinone Biosynthesis: 7, 0
- Methanofuran Biosynthesis: 7, 2
- Peptidoglycan Biosynthesis: 6, 4
- Folate Biosynthesis: 6, 2
- Thiamin Biosynthesis: 6, 4
- Isoprenoid Biosynthesis; Archaeal Lipids: 6, 4
- Exchange and demand reactions: 6, 0
- Coenzyme M Biosynthesis: 5, 5
- Coenzyme A Biosynthesis; Branched Chain Amino Acid Biosynthesis: 5, 2
- Coenzyme F430 Biosynthesis: 5, 0
- Glutamine/Glutamate/Aspartate/Asparagine Biosynthesis: 4, 5
- Pentose Phosphate Pathway: 4, 4
- Ribonucleotide Reduction: 4, 1
- Amino Acid Biosynthesis: 4, 6
- Methionine Salvage: 4, 4
- Biotin Biosynthesis: 4, 4
- TCA Cycle: 4, 9
- Polyprenyl Diphosphate Biosynthesis: 4, 1
- Archaeal Lipids: 3, 1
- Protein Acetylation and Deacetylation in Bacteria: 3, 1
- Sialic Acid Metabolism: 3, 3
- Ubiquionine Biosynthesis: 3, 2
- Pyruvate Metabolism II: Acetyl-CoA, Acetogenesis from Pyruvate: 3, 2
- Polyamine Metabolism: 2, 2
- Threonine and Homoserine Biosynthesis: 2, 1
- N-Linked Glycosylation in Bacteria: 2, 1
- Phenylalanine and Tyrosine Branches from Chorismate: 2, 3
- Branched Chain Amino Acid Degradation Regulons: 2, 2
- Sulfate Assimilation: 2, 2
- dTDP-Rhamnose Synthesis: 2, 2
- Threonine Degradation; Glycine Biosynthesis: 2, 0
- KDO2-Lipid A Biosynthesis: 2, 2
- Glutathione Biosynthesis: 2, 2
- Glycolysis: 2, 1
- Glycolate, Glyoxylate Interconversions: 2, 0
- Protocatechuate branch of beta-ketoadipate pathway: 1, 2
- Glyoxylate Bypass: 1, 1
- Lysine Degradation: 1, 1
- Serine Biosynthesis: 1, 2
- Selenocysteine Metabolism: 1, 1
- Creatine and Creatinine Degradation: 1, 1
- Ribosome LSU (Bacteria): 1, 18
- Acetoin, Butanediol Metabolism: 1, 1
- Formaldehyde Assimilation: Ribulose Monophosphate Pathway: 1, 1
- DNA-Replication: 1, 7
- Alanine Biosynthesis: 1, 1
- Folate Biosynthesis; Pentose Phosphate Pathway: 1, 1
- Valine, Leucine, and Isoleucine Biosynthesis: 1, 1
- Pyridoxin(Vitamin B6) Biosynthesis: 1, 2
- tRNA Modification (Bacteria); rRNA Modification (Bacteria): 1, 1
- Glycine Reductase, Sarcosine Reductase, and Betaine Reductase: 1, 2
- Branched Chain Amino Acid Biosynthesis; Acetoin, Butanediol Metabolism: 1, 2
- tRNA Modification (Bacteria): 1, 2
- Nitrogen Fixation: 1, 6
- Methionine Degradation: 1, 2
- Pyruvate Alanine Serine Interconversions: 1, 1
- Sphingolipid Biosynthesis; Biotin Biosynthesis: 1, 1
- Pentose Phosphate Pathway; De Novo Purine Biosynthesis: 1, 1
- Pyruvate:Ferredoxin Oxidoreductase: 1, 6
- Sucrose Metabolism; Teichuronic Acid Biosynthesis: 1, 1
- tRNA Aminoacylation; Heme and Siroheme Biosynthesis: 1, 1
- cAMP Signaling in Bacteria; Purine Conversions: 1, 2
- Folate Biosynthesis; Tryptophan Synthesis: 1, 1
- L-Fucose Utilization: 1, 1
- HMG CoA Synthesis: 1, 1
- Histidine Biosynthesis; Purine Conversions: 1, 1
- cAMP Signaling in Bacteria: 1, 2
- Methionine Biosynthesis/Degradation: 1, 1
- Lysine Biosynthesis DAP Pathway; Threonine and Homoserine Biosynthesis: 1, 1
- Branched Chain Amino Acid Synthesis; Acetoin, Butanediol Metabolism: 1, 2
- Peptidoglycan Biosynthesis; Amino Acid Biosynthesis: 1, 1
- Glycolysis and Gluconeogenesis; Theronine and Homoserine Biosynthesis: 1, 3
- Glycogen Metabolism: 1, 1
- Thioredoxin-disulfide Reductase; Pyrimidine Conversions: 1, 1
- Sucrose Metabolism: 1, 1
- Peptide Methionine Sufoxide Reductase: 1, 1
- Lysine Biosynthesis; Threonine and Homoserine Biosynthesis: 1, 1
- Glycine and Serine Utilization: 1, 1
- Isoprenoid Biosynthesis: 1, 1
- Mannose Metabolism: 1, 2
- Succinate Dehydrogenase: 1, 2
- Coenzyme B12 Synthesis: 1, 1
- Glycine and Serine Utilization; Serine Biosynthesis: 1, 2
- HPr Catabolite Repression System: 1, 1
- Polyamine Metabnolism; Arginine and Ornithine Degradation: 1, 1
- Non-Growth Associated Maintenance: 1, 0
- Hydroxyaromatic Decarboxylase Family: 1, 2
- Glycine and Serine Utilization; Serine Biosynthesis; Pyridoxin Biosynthesis: 1, 1
- Glutathione: Biosynthesis and gamma-Glutamyl Cycle: 1, 0
- Chorismate Synthesis; Phenylalanine Synthesis: 1, 0
- CO2 Uptake, Carboxysome: 1, 2
- LOS Core Oligosaccharide Biosynthesis: 1, 3
- Inorganic Sulfur Assimilation: 1, 0
- Glycine and Serine Utilization; Threonine Degradation; Glycine Biosynthesis: 1, 1
- Polyamine Metabolism; Arginine and Ornithine Degradation: 1, 0
- Glutathione: Redox Cycle: 1, 1
- LOS core oligosaccharide biosynthesis: 1, 1
- Triacylglycerol Metabolism: 1, 1
- Coenzyme B12 Biosynthesis; Heme and Siroheme Biosynthesis: 1, 1
- Threonine Degradation; Arginine and Ornithine Degradation: 1, 0
- Pyruvate Metabolism I: Anaplerotic Reactions, PEP: 1, 2
- Cysteine Biosynthesis: 1, 1
- Formate Hydrogenase: 1, 1
- Arginine and Ornithine Degradation: 1, 1
- Tryptophan Catabolism; Pyruvate Metabolism II: Acetyl-CoA, Acetogenesis from Pyruvate: 1, 1
- Sulfur Assimilation: 1, 0
- Serine-Glyoxylate Cycle: 1, 0
- Methylglyoxal Metabolism: 1, 0

Biomass reaction GramNegativeBiomass auto biomass: 0.246697 L-Arginine [cytosol] + 0.00309647 CoA [cytosol] + 0.127801 L-Methionine [cytosol] + 35.5403 H2O [cytosol] + 0.427934 L-Alanine [cytosol] + 0.211073 L-Threonine [cytosol] + 0.00309647 NADP [cytosol] + 0.00309647 Mg [cytosol] + 0.00309647 NAD [cytosol] + 0.00309647 Riboflavin [cytosol] + 40.1102 ATP [cytosol] + 0.200831 L-Aspartate [cytosol] + 0.50987 Glycine [cytosol] + 0.285438 L-Lysine [cytosol] + 0.179456 L-Serine [cytosol] + 0.00309647 Siroheme [cytosol] + 0.00309647 Fe2 [cytosol] + 0.0841036 CTP [cytosol] + 0.135407 GTP [cytosol] + 0.00309647 Putrescine [cytosol] + 0.00309647 Spermidine [cytosol] + 0.219088 L-Glutamate [cytosol] + 0.219088 L-Glutamine [cytosol] + 0.0214393 dATP [cytosol] + 0.0761465 L-Cysteine [cytosol] + 0.0214393 TTP [cytosol] + 0.375389 L-Leucine [cytosol] + 0.00309647 K [cytosol] + 0.00309647 S-Adenosyl-L-methionine [cytosol] + Protein_biosynthesis [cytosol] + 0.0908319 UTP [cytosol] + 0.120677 L-Tyrosine [cytosol] + DNA_replication [cytosol] + 0.00309647 Co2 [cytosol] + 0.200831 L-Asparagine [cytosol] + 0.0030965 H4MPT [cytosol] + 0.0030965 CoM [cytosol] + 0.00309647 FAD [cytosol] + 0.0472019 L-Tryptophan [cytosol] + 0.0106076 dCTP [cytosol] + 0.00309647 Pyridoxal_phosphate [cytosol] + 0.184355 L-Proline [cytosol] + 0.00309647 TPP [cytosol] + 0.0030965 HTP [cytosol] + 0.0030965 Methanofuran [cytosol] + RNA_transcription [cytosol] + 0.0030965 Coenzyme_F420 [cytosol] + 0.241799 L-Isoleucine [cytosol] + 0.154519 L-Phenylalanine [cytosol] + 0.0106076 dGTP [cytosol] + 0.0792636 L-Histidine [cytosol] + 0.00309647 Cl- [cytosol] + 0.352233 L-Valine [cytosol] + 0.00309647 fe3 [cytosol] + 0.00309647 GSH [cytosol] + 0.00309647 Ca2 [cytosol] + 0.00309647 Calomide [cytosol] + 0.00309647 ACP [cytosol] + 0.0030965 Factor_430 [cytosol] + 0.0030965 Coenzyme_F420-3 [cytosol] + 0.0030965 Molybdenum [cytosol] + 0.0030965 Archaellin [extracellular space] => 40 H [cytosol] + 39.9969 Phosphate [cytosol] + 40 ADP [cytosol] + 0.484612 PPi [cytosol] + 0.00309647 Dimethylbenzimidazole [cytosol] + 0.00309647 apo-ACP [cytosol] + Biomass [cytosol] + 0.00309647 Cobinamide [cytosol]